Roseibacterium-elongatum (paromita98/RECONSTRUCTION-OF-GENOME-SCALE-METABOLIC-MODEL): GDP-D-rhamnose biosynthesis
Organism: Roseicyclus elongatus
3 reactions and 1 gene.

1. GDP-mannose 4,6-hydro-lyase (GDP-4-dehydro-6-deoxy-D-mannose-forming), EC 4.2.1.47
   GDP-mannose -> H2O + GDP-4-dehydro-D-rhamnose  (cytosol)
   Genes: NZ_CP004372_1_1350252_1351241
   KEGG R00888; MetaNetX MNXR100377

2. GDP-6-deoxy-D-mannose:NAD+ 4-oxidoreductase, EC 1.1.1.281, 1.1.1.187
   NAD + GDP-D-rhamnose <-> H+ + NADH + GDP-4-dehydro-D-rhamnose  (cytosol)
   KEGG R03397; MetaNetX MNXR108145

3. GDP-6-deoxy-D-mannose:NADP+ 4-oxidoreductase, EC 1.1.1.281, 1.1.1.187
   NADP + GDP-D-rhamnose <-> H+ + NADPH + GDP-4-dehydro-D-rhamnose  (cytosol)
   KEGG R03399; MetaNetX MNXR108147